model_modified (SysBioChalmers/EnzymeConstrained_humanModels): Cholesterol biosynthesis 1 (Bloch pathway)
Organism: Homo sapiens
27 reactions and 18 genes.

1. HMR_1440, EC 1.1.1.34
   2 H+ + HMG-CoA + 2 NADPH → (R)-mevalonate + CoA + 2 NADP+  (cytosol)
   Genes: HMGCR
   Evidence: PMID 10698924, 11108725, 12454262, 3745272, 3883347

2. HMR_1445, EC 2.7.1.36
   (R)-mevalonate + ATP → (R)-5-phosphomevalonate + ADP + H+  (cytosol)
   Genes: MVK
   Evidence: PMID 1377680, 14730012, 11108725, 11111075, 12121718, 17180682, 7904598

3. HMR_1448, EC 2.7.4.2
   (R)-5-diphosphomevalonate + ADP ⇌ (R)-5-phosphomevalonate + ATP  (cytosol)
   Genes: PMVK
   Evidence: PMID 16519518, 14729858, 10191291, 11108725, 12121718, 17180682, 8663599

4. HMR_1454, EC 5.3.3.2
   isopentenyl-pPP → dimethylallyl-PP  (cytosol)
   Genes: IDI1
   Evidence: PMID 8806705, 11108725, 12121718, 17180682

5. Farnesyl-Diphosphate:Farnesyl-Diphosphate Farnesyltransferase (HMR_1465), EC 2.5.1.21
   PPi + presqualene-PP ⇌ 2 farnesyl-PP  (cytosol)
   Genes: FDFT1
   Evidence: PMID 10896663, 11108725, 1527001, 17180682, 7864626, 8509416

6. Presqualene-Diphosphate Diphosphate-Lyase (Reducing, Squalene-Forming) (HMR_1467), EC 2.5.1.21
   H+ + NADPH + presqualene-PP → NADP+ + PPi + squalene  (cytosol)
   Genes: FDFT1
   Evidence: PMID 10896663, 10449533, 1527001, 7864626, 8509416

7. HMR_1470, EC 1.14.13.132
   H+ + NADPH + O2 + squalene → H2O + NADP+ + squalene 2,3-oxide  (cytosol)
   Genes: SQLE
   Evidence: PMID 10666321, 10484604, 11108725, 7946524, 8993542

8. HMR_1473, EC 5.4.99.7
   squalene 2,3-oxide → lanosterol  (cytosol)
   Genes: LSS
   Evidence: PMID 8593458, 5918048, 10484604, 11108725, 7639730, 7946524, 8993542

9. Sterol 14Alpha-Demethylase (HMR_1477), EC 1.14.13.70
   H+ + lanosterol + NADPH + O2 → 4,4-dimethyl-14alpha-hydroxymethyl-5alpha-cholesta-8,24-dien-3beta-ol + H2O + NADP+  (cytosol)
   Genes: CYP51A1

10. Sterol 14Alpha-Demethylase (HMR_1478), EC 1.14.13.70
   4,4-dimethyl-14alpha-hydroxymethyl-5alpha-cholesta-8,24-dien-3beta-ol + H+ + NADPH + O2 → 4,4-dimethyl-14alpha-formyl-5alpha-cholesta-8,24-dien-3beta-ol + 2 H2O + NADP+  (cytosol)
   Genes: CYP51A1

11. Sterol 14Alpha-Demethylase (HMR_1479), EC 1.14.13.70
   4,4-dimethyl-14alpha-formyl-5alpha-cholesta-8,24-dien-3beta-ol + NADPH + O2 → 4,4-dimethyl-5alpha-cholesta-8,14,24-trien-3beta-ol + formate + H2O + NADP+  (cytosol)
   Genes: CYP51A1
   Evidence: PMID 11111101

12. HMR_1484, EC 1.3.1.70
   4,4-dimethyl-5alpha-cholesta-8,14,24-trien-3beta-ol + H+ + NADPH → 14-demethyllanosterol + NADP+  (cytosol)
   Genes: LBR or TM7SF2
   Evidence: PMID 16784888, 11969204, 7946524

13. Methylsterol Monooxygenase (HMR_1490), EC 1.14.13.72
   14-demethyllanosterol + H+ + NADPH + O2 → 4alpha-hydroxymethyl-4beta-methyl-5alpha-cholesta-8,24-dien-3beta-ol + H2O + NADP+  (cytosol)
   Genes: MSMO1

14. Methylsterol Monooxygenase (HMR_1493), EC 1.14.13.72
   4alpha-hydroxymethyl-4beta-methyl-5alpha-cholesta-8,24-dien-3beta-ol + H+ + NADPH + O2 → 4alpha-formyl-4beta-methyl-5alpha-cholesta-8,24-dien-3beta-ol + 2 H2O + NADP+  (cytosol)
   Genes: MSMO1

15. Methylsterol Monooxygenase (HMR_1494), EC 1.14.13.72
   4alpha-formyl-4beta-methyl-5alpha-cholesta-8,24-dien-3beta-ol + H+ + NADPH + O2 → 4alpha-carboxy-4beta-methyl-5alpha-cholesta-8,24-dien-3beta-ol + H2O + NADP+  (cytosol)
   Genes: MSMO1

16. 3Beta-Hydroxysteroid-4Alpha-Carboxylate 3-Dehydrogenase (Decarboxylating) (HMR_1495), EC 1.1.1.170
   4alpha-carboxy-4beta-methyl-5alpha-cholesta-8,24-dien-3beta-ol + NADP+ → 3-keto-4-methylzymosterol + CO2 + H+ + NADPH  (cytosol)
   Genes: NSDHL or MAGEA2
   Evidence: PMID 10369263, 11969204, 12837764, 14506130, 7946524

17. 3Beta-Hydroxysteroid 3-Dehydrogenase (HMR_1500), EC 1.1.1.270
   3-keto-4-methylzymosterol + 3 H+ + NADP+ ⇌ 4alpha-methylzymosterol + NADPH  (cytosol)
   Genes: HSD17B7
   Evidence: PMID 11969204, 10544267, 12732193, 12829805

18. Methylsterol Monooxygenase (HMR_1502), EC 1.14.13.72
   4alpha-methylzymosterol + H+ + NADPH + O2 → 4alpha-hydroxymethyl-5alpha-cholesta-8,24-dien-3beta-ol + H2O + NADP+  (cytosol)
   Genes: MSMO1

19. Methylsterol Monooxygenase (HMR_1503), EC 1.14.13.72
   4alpha-hydroxymethyl-5alpha-cholesta-8,24-dien-3beta-ol + H+ + NADPH + O2 → 4alpha-formyl-5alpha-cholesta-8,24-dien-3beta-ol + 2 H2O + NADP+  (cytosol)
   Genes: MSMO1

20. Methylsterol Monooxygenase (HMR_1504), EC 1.14.13.72
   4alpha-formyl-5alpha-cholesta-8,24-dien-3beta-ol + H+ + NADPH + O2 → 4alpha-carboxy-5alpha-cholesta-8,24-dien-3beta-ol + H2O + NADP+  (cytosol)
   Genes: MSMO1

21. 3Beta-Hydroxysteroid-4Alpha-Carboxylate 3-Dehydrogenase (Decarboxylating) (HMR_1505), EC 1.1.1.170
   4alpha-carboxy-5alpha-cholesta-8,24-dien-3beta-ol + NADP+ → 5alpha-cholesta-8,24-dien-3-one + CO2 + H+ + NADPH  (cytosol)
   Genes: NSDHL
   Evidence: PMID 14506130

22. 3Beta-Hydroxysteroid 3-Dehydrogenase (HMR_1509), EC 1.1.1.270
   5alpha-cholesta-8,24-dien-3-one + H+ + NADPH → NADP+ + zymosterol  (cytosol)
   Genes: HSD17B7
   Evidence: PMID 11969204

23. HMR_1512, EC 5.3.3.5
   zymosterol → 5alpha-cholesta-7,24-dien-3beta-ol  (cytosol)
   Genes: EBP
   Evidence: PMID 10391218, 10391219, 12133002, 2422166, 7946524

24. HMR 1516 (HMR_1516), EC 1.14.21.6
   5alpha-cholesta-7,24-dien-3beta-ol + H+ + NADPH + O2 → 7-dehydrodesmosterol + 2 H2O + NADP+  (cytosol)
   Genes: SC5D
   Evidence: PMID 12189593, 12812989, 11969204

25. HMR_1519, EC 1.3.1.21
   7-dehydrodesmosterol + H+ + NADPH → desmosterol + NADP+  (cytosol)
   Genes: DHCR7
   Evidence: PMID 9465114, 15670717, 11111101

26. HMR_1526, EC 1.3.1.72
   desmosterol + H+ + NADPH → cholesterol + NADP+  (cytosol)
   Genes: DHCR24
   Evidence: PMID 11519011, 15670717, 7946524, 9465114

27. HMR_1496, EC 1.1.1.170
   4alpha-carboxy-4beta-methyl-5alpha-cholesta-8,24-dien-3beta-ol + NAD+ → 3-keto-4-methylzymosterol + CO2 + H+ + NADH  (cytosol)
   Genes: NSDHL
   Evidence: PMID 14506130, 10369263, 11969204, 12837764, 7946524

Genes: HMGCR, MVK, PMVK, IDI1, FDFT1, SQLE, LSS, CYP51A1, LBR, TM7SF2, MSMO1, NSDHL, MAGEA2, HSD17B7, EBP, SC5D, DHCR7, DHCR24